Exchange and demand reactions in an organism or community that the file does not name
Subsystem of StreptococcusLutetiensis.mdl (vicru93/Community-scale-metabolic-modelling-in-AD), a genome-scale metabolic model of an organism or community that the file does not name. It holds 77 reactions.

Boundary reactions, extracellular space, both ways: Oxalate; Fe-enterochlin; L-Leucine; Mn2+; D-Mannitol; K+; Uracil; CELB; Cl-; H2S2O3; Cu2+; L-Cysteine; Na+; L-Valine; CoA; Hg2+; H2S; D-Glucose; L-Malate; O2; BIOT; Salicin; L-Glutamine; GLUM; NH3; LACT; L-Isoleucine; Acetaldehyde; D-Mannose; HYXN; L-methionine R-oxide; Ornithine; Dulcose; Thiamin; Methanamine; Acetate; Mg; Spermidine; Sulfate; Pb; XAN; Citrate; D-Methionine; Enterobactin; Riboflavin; Formate; L-Arginine; fe3; N-Acetyl-D-glucosamine; Gly-Cys; Maltose; Co2+; BDOH; Cd2+; NADP; D-Lactate; Pyruvate; H2O; Sulfite; Tetrathionate; Fumarate; Folate; TRHL; Fe2+; L-Methionine; Ca2+; D-Fructose; Ursin; CO2; Phosphate; Zn2+; Ethanol; L-Methionine S-oxide; Putrescine; Sucrose; H+.

Boundary reactions, cytosol, leaves the system: Biomass.